GCA_900475675.1 (dienerlab/2026_strain_course): putrescine degradation IV
Organism: an organism or community that the file does not name
4 reactions and 4 genes.

1. 3-aminopropanal:NAD+ oxidoreductase (rxn00653_c0), EC 1.2.1.3
   2 H+ + NADH + beta-Alanine <-> H2O + NAD + 3-Aminopropanal  (cytosol)
   Genes: LS483403_1_204 or LS483403_1_545 or LS483403_1_648

2. 4-aminobutanal:NAD+ 1-oxidoreductase (rxn01851_c0), EC 1.2.1.3
   H2O + NAD + 4-Aminobutanal -> 2 H+ + NADH + GABA  (cytosol)
   Genes: LS483403_1_204 or LS483403_1_545 or LS483403_1_648

3. rxn05118 (rxn05118_c0), EC 2.6.1.82
   4-Aminobutanal <-> H2O + 1-Pyrroline  (cytosol)
   Genes: LS483403_1_529

4. 1-pyrroline dehydrogenase (rxn13788_c0), EC 1.2.1.19
   2 H2O + NAD + 1-Pyrroline -> 2 H+ + NADH + GABA  (cytosol)
   Genes: LS483403_1_545

Genes: LS483403_1_204, LS483403_1_545, LS483403_1_648, LS483403_1_529